Cardiolipin Biosynthesis CL(i-14:0/19:0/i-20:0/24:0) (SMP0710816)

Organism: Rattus norvegicus
Category: Metabolite Pathway / Metabolic
Propagated by homology from SMP0245727

Description:
Cardiolipin (CL) is an important component of the inner mitochondrial membrane where it constitutes about 20% of the total lipid composition. It is essential for the optimal function of numerous enzymes that are involved in mitochondrial energy metabolism (Wikipedia). Cardiolipin biosynthesis occurs mainly in the mitochondria, but there also exists an alternative synthesis route for CDP-diacylglycerol that takes place in the endoplasmic reticulum. This second route may supplement this pathway. All membrane-localized enzymes are coloured dark green in the image. First, dihydroxyacetone phosphate (or glycerone phosphate) from glycolysis is used by the cytosolic enzyme glycerol-3-phosphate dehydrogenase [NAD(+)] to synthesize sn-glycerol 3-phosphate. Second, the mitochondrial outer membrane enzyme glycerol-3-phosphate acyltransferase esterifies an acyl-group to the sn-1 position of sn-glycerol 3-phosphate to form 1-acyl-sn-glycerol 3-phosphate (lysophosphatidic acid or LPA). Third, the enzyme 1-acyl-sn-glycerol-3-phosphate acyltransferase converts LPA into phosphatidic acid (PA or 1,2-diacyl-sn-glycerol 3-phosphate) by esterifying an acyl-group to the sn-2 position of the glycerol backbone. PA is then transferred to the inner mitochondrial membrane to continue cardiolipin synthesis. Fourth, magnesium-dependent phosphatidate cytidylyltransferase catalyzes the conversion of PA into CDP-diacylglycerol. Fifth, CDP-diacylglycerol--glycerol-3-phosphate 3-phosphatidyltransferase synthesizes phosphatidylglycerophosphate (PGP). Sixth, phosphatidylglycerophosphatase and protein-tyrosine phosphatase dephosphorylates PGP to form phosphatidylglycerol (PG). Last, cardiolipin synthase catalyzes the synthesis of cardiolipin by transferring a phosphatidyl group from a second CDP-diacylglycerol to PG. It requires a divalent metal cation cofactor.

References:
PMID 15057822, PMID 22673903, PMID 15489334, PMID 15632090